1-acyl-sn-glycerol-3-phosphate acyltransferase epsilon (gene AGPAT5, UniProt Q9NUQ2, HMDBP03003, locus 8p23.1); also called 1-AGP acyltransferase 5, 1-AGPAT 5, 1-acylglycerol-3-phosphate O-acyltransferase 5, LPAAT-epsilon, Lysophosphatidic acid acyltransferase epsilon (part 10 of 90)

Organism: Homo sapiens

Pathways:
Cardiolipin Biosynthesis CL(18:1(9Z)/18:1(9Z)/22:5(4Z,7Z,10Z,13Z,16Z)/20:4(5Z,8Z,11Z,14Z)) (SMP29073); Cardiolipin Biosynthesis CL(18:1(9Z)/18:1(9Z)/22:5(4Z,7Z,10Z,13Z,16Z)/22:5(4Z,7Z,10Z,13Z,16Z)) (SMP29074); Cardiolipin Biosynthesis CL(18:1(9Z)/18:1(9Z)/22:5(4Z,7Z,10Z,13Z,16Z)/22:5(7Z,10Z,13Z,16Z,19Z)) (SMP29075); Cardiolipin Biosynthesis CL(18:1(9Z)/18:1(9Z)/22:5(4Z,7Z,10Z,13Z,16Z)/22:6(4Z,7Z,10Z,13Z,16Z,19Z)) (SMP29076); Cardiolipin Biosynthesis CL(18:1(9Z)/18:1(9Z)/22:5(7Z,10Z,13Z,16Z,19Z)/16:0) (SMP29077); Cardiolipin Biosynthesis CL(18:1(9Z)/18:1(9Z)/22:5(7Z,10Z,13Z,16Z,19Z)/16:1(9Z)) (SMP29078); Cardiolipin Biosynthesis CL(18:1(9Z)/18:1(9Z)/22:5(7Z,10Z,13Z,16Z,19Z)/18:0) (SMP29079); Cardiolipin Biosynthesis CL(18:1(9Z)/18:1(9Z)/22:5(7Z,10Z,13Z,16Z,19Z)/18:1(11Z)) (SMP29080); Cardiolipin Biosynthesis CL(18:1(9Z)/18:1(9Z)/22:5(7Z,10Z,13Z,16Z,19Z)/18:1(9Z)) (SMP29081); Cardiolipin Biosynthesis CL(18:1(9Z)/18:1(9Z)/22:5(7Z,10Z,13Z,16Z,19Z)/18:2(9Z,12Z)) (SMP29082); Cardiolipin Biosynthesis CL(18:1(9Z)/18:1(9Z)/22:5(7Z,10Z,13Z,16Z,19Z)/20:4(5Z,8Z,11Z,14Z)) (SMP29083); Cardiolipin Biosynthesis CL(18:1(9Z)/18:1(9Z)/22:5(7Z,10Z,13Z,16Z,19Z)/22:5(4Z,7Z,10Z,13Z,16Z)) (SMP29084); Cardiolipin Biosynthesis CL(18:1(9Z)/18:1(9Z)/22:5(7Z,10Z,13Z,16Z,19Z)/22:5(7Z,10Z,13Z,16Z,19Z)) (SMP29085); Cardiolipin Biosynthesis CL(18:1(9Z)/18:1(9Z)/22:5(7Z,10Z,13Z,16Z,19Z)/22:6(4Z,7Z,10Z,13Z,16Z,19Z)) (SMP29086); Cardiolipin Biosynthesis CL(18:1(9Z)/18:1(9Z)/22:6(4Z,7Z,10Z,13Z,16Z,19Z)/16:0) (SMP29087); Cardiolipin Biosynthesis CL(18:1(9Z)/18:1(9Z)/22:6(4Z,7Z,10Z,13Z,16Z,19Z)/16:1(9Z)) (SMP29088); Cardiolipin Biosynthesis CL(18:1(9Z)/18:1(9Z)/22:6(4Z,7Z,10Z,13Z,16Z,19Z)/18:0) (SMP29089); Cardiolipin Biosynthesis CL(18:1(9Z)/18:1(9Z)/22:6(4Z,7Z,10Z,13Z,16Z,19Z)/18:1(11Z)) (SMP29090); Cardiolipin Biosynthesis CL(18:1(9Z)/18:1(9Z)/22:6(4Z,7Z,10Z,13Z,16Z,19Z)/18:1(9Z)) (SMP29091); Cardiolipin Biosynthesis CL(18:1(9Z)/18:1(9Z)/22:6(4Z,7Z,10Z,13Z,16Z,19Z)/18:2(9Z,12Z)) (SMP29092); Cardiolipin Biosynthesis CL(18:1(9Z)/18:1(9Z)/22:6(4Z,7Z,10Z,13Z,16Z,19Z)/20:4(5Z,8Z,11Z,14Z)) (SMP29093); Cardiolipin Biosynthesis CL(18:1(9Z)/18:1(9Z)/22:6(4Z,7Z,10Z,13Z,16Z,19Z)/22:5(4Z,7Z,10Z,13Z,16Z)) (SMP29094); Cardiolipin Biosynthesis CL(18:1(9Z)/18:1(9Z)/22:6(4Z,7Z,10Z,13Z,16Z,19Z)/22:5(7Z,10Z,13Z,16Z,19Z)) (SMP29095); Cardiolipin Biosynthesis CL(18:1(9Z)/18:1(9Z)/22:6(4Z,7Z,10Z,13Z,16Z,19Z)/22:6(4Z,7Z,10Z,13Z,16Z,19Z)) (SMP29096); Cardiolipin Biosynthesis CL(18:1(9Z)/18:2(9Z,12Z)/18:1(9Z)/18:2(9Z,12Z)) (SMP29097); Cardiolipin Biosynthesis CL(18:1(9Z)/18:2(9Z,12Z)/18:1(9Z)/20:4(5Z,8Z,11Z,14Z)) (SMP29098); Cardiolipin Biosynthesis CL(18:1(9Z)/18:2(9Z,12Z)/18:1(9Z)/22:5(4Z,7Z,10Z,13Z,16Z)) (SMP29099); Cardiolipin Biosynthesis CL(18:1(9Z)/18:2(9Z,12Z)/18:1(9Z)/22:5(7Z,10Z,13Z,16Z,19Z)) (SMP29100); Cardiolipin Biosynthesis CL(18:1(9Z)/18:2(9Z,12Z)/18:1(9Z)/22:6(4Z,7Z,10Z,13Z,16Z,19Z)) (SMP29101); Cardiolipin Biosynthesis CL(18:1(9Z)/18:2(9Z,12Z)/18:2(9Z,12Z)/16:0) (SMP29102); Cardiolipin Biosynthesis CL(18:1(9Z)/18:2(9Z,12Z)/18:2(9Z,12Z)/16:1(9Z)) (SMP29103); Cardiolipin Biosynthesis CL(18:1(9Z)/18:2(9Z,12Z)/18:2(9Z,12Z)/18:0) (SMP29104); Cardiolipin Biosynthesis CL(18:1(9Z)/18:2(9Z,12Z)/18:2(9Z,12Z)/18:1(11Z)) (SMP29105); Cardiolipin Biosynthesis CL(18:1(9Z)/18:2(9Z,12Z)/18:2(9Z,12Z)/18:1(9Z)) (SMP29106); Cardiolipin Biosynthesis CL(18:1(9Z)/18:2(9Z,12Z)/18:2(9Z,12Z)/18:2(9Z,12Z)) (SMP29107); Cardiolipin Biosynthesis CL(18:1(9Z)/18:2(9Z,12Z)/18:2(9Z,12Z)/20:4(5Z,8Z,11Z,14Z)) (SMP29108); Cardiolipin Biosynthesis CL(18:1(9Z)/18:2(9Z,12Z)/18:2(9Z,12Z)/22:5(4Z,7Z,10Z,13Z,16Z)) (SMP29109); Cardiolipin Biosynthesis CL(18:1(9Z)/18:2(9Z,12Z)/18:2(9Z,12Z)/22:5(7Z,10Z,13Z,16Z,19Z)) (SMP29110); Cardiolipin Biosynthesis CL(18:1(9Z)/18:2(9Z,12Z)/18:2(9Z,12Z)/22:6(4Z,7Z,10Z,13Z,16Z,19Z)) (SMP29111); Cardiolipin Biosynthesis CL(18:1(9Z)/18:2(9Z,12Z)/20:4(5Z,8Z,11Z,14Z)/18:1(11Z)) (SMP29112); Cardiolipin Biosynthesis CL(18:1(9Z)/18:2(9Z,12Z)/20:4(5Z,8Z,11Z,14Z)/18:1(9Z)) (SMP29113); Cardiolipin Biosynthesis CL(18:1(9Z)/18:2(9Z,12Z)/20:4(5Z,8Z,11Z,14Z)/18:2(9Z,12Z)) (SMP29114); Cardiolipin Biosynthesis CL(18:1(9Z)/18:2(9Z,12Z)/20:4(5Z,8Z,11Z,14Z)/20:4(5Z,8Z,11Z,14Z)) (SMP29115); Cardiolipin Biosynthesis CL(18:1(9Z)/18:2(9Z,12Z)/22:5(4Z,7Z,10Z,13Z,16Z)/18:1(11Z)) (SMP29116); Cardiolipin Biosynthesis CL(18:1(9Z)/18:2(9Z,12Z)/22:5(4Z,7Z,10Z,13Z,16Z)/18:1(9Z)) (SMP29117); Cardiolipin Biosynthesis CL(18:1(9Z)/18:2(9Z,12Z)/22:5(4Z,7Z,10Z,13Z,16Z)/18:2(9Z,12Z)) (SMP29118); Cardiolipin Biosynthesis CL(18:1(9Z)/18:2(9Z,12Z)/22:5(4Z,7Z,10Z,13Z,16Z)/22:5(4Z,7Z,10Z,13Z,16Z)) (SMP29119); Cardiolipin Biosynthesis CL(18:1(9Z)/18:2(9Z,12Z)/22:5(4Z,7Z,10Z,13Z,16Z)/22:5(7Z,10Z,13Z,16Z,19Z)) (SMP29120); Cardiolipin Biosynthesis CL(18:1(9Z)/18:2(9Z,12Z)/22:5(7Z,10Z,13Z,16Z,19Z)/18:1(11Z)) (SMP29121); Cardiolipin Biosynthesis CL(18:1(9Z)/18:2(9Z,12Z)/22:5(7Z,10Z,13Z,16Z,19Z)/18:1(9Z)) (SMP29122); Cardiolipin Biosynthesis CL(18:1(9Z)/18:2(9Z,12Z)/22:5(7Z,10Z,13Z,16Z,19Z)/18:2(9Z,12Z)) (SMP29123); Cardiolipin Biosynthesis CL(18:1(9Z)/18:2(9Z,12Z)/22:5(7Z,10Z,13Z,16Z,19Z)/22:5(4Z,7Z,10Z,13Z,16Z)) (SMP29124); Cardiolipin Biosynthesis CL(18:1(9Z)/18:2(9Z,12Z)/22:5(7Z,10Z,13Z,16Z,19Z)/22:5(7Z,10Z,13Z,16Z,19Z)) (SMP29125); Cardiolipin Biosynthesis CL(18:1(9Z)/18:2(9Z,12Z)/22:6(4Z,7Z,10Z,13Z,16Z,19Z)/18:1(11Z)) (SMP29126); Cardiolipin Biosynthesis CL(18:1(9Z)/18:2(9Z,12Z)/22:6(4Z,7Z,10Z,13Z,16Z,19Z)/18:1(9Z)) (SMP29127); Cardiolipin Biosynthesis CL(18:1(9Z)/18:2(9Z,12Z)/22:6(4Z,7Z,10Z,13Z,16Z,19Z)/18:2(9Z,12Z)) (SMP29128); Cardiolipin Biosynthesis CL(18:1(9Z)/18:2(9Z,12Z)/22:6(4Z,7Z,10Z,13Z,16Z,19Z)/22:6(4Z,7Z,10Z,13Z,16Z,19Z)) (SMP29129); Cardiolipin Biosynthesis CL(18:1(9Z)/20:4(5Z,8Z,11Z,14Z)/18:1(9Z)/20:4(5Z,8Z,11Z,14Z)) (SMP29130); Cardiolipin Biosynthesis CL(18:1(9Z)/20:4(5Z,8Z,11Z,14Z)/18:1(9Z)/22:5(4Z,7Z,10Z,13Z,16Z)) (SMP29131); Cardiolipin Biosynthesis CL(18:1(9Z)/20:4(5Z,8Z,11Z,14Z)/18:1(9Z)/22:5(7Z,10Z,13Z,16Z,19Z)) (SMP29132); Cardiolipin Biosynthesis CL(18:1(9Z)/20:4(5Z,8Z,11Z,14Z)/18:1(9Z)/22:6(4Z,7Z,10Z,13Z,16Z,19Z)) (SMP29133); Cardiolipin Biosynthesis CL(18:1(9Z)/20:4(5Z,8Z,11Z,14Z)/18:2(9Z,12Z)/18:1(11Z)) (SMP29134); Cardiolipin Biosynthesis CL(18:1(9Z)/20:4(5Z,8Z,11Z,14Z)/18:2(9Z,12Z)/18:1(9Z)) (SMP29135); Cardiolipin Biosynthesis CL(18:1(9Z)/20:4(5Z,8Z,11Z,14Z)/18:2(9Z,12Z)/18:2(9Z,12Z)) (SMP29136); Cardiolipin Biosynthesis CL(18:1(9Z)/20:4(5Z,8Z,11Z,14Z)/18:2(9Z,12Z)/20:4(5Z,8Z,11Z,14Z)) (SMP29137); Cardiolipin Biosynthesis CL(18:1(9Z)/20:4(5Z,8Z,11Z,14Z)/20:4(5Z,8Z,11Z,14Z)/16:0) (SMP29138); Cardiolipin Biosynthesis CL(18:1(9Z)/20:4(5Z,8Z,11Z,14Z)/20:4(5Z,8Z,11Z,14Z)/16:1(9Z)) (SMP29139); Cardiolipin Biosynthesis CL(18:1(9Z)/20:4(5Z,8Z,11Z,14Z)/20:4(5Z,8Z,11Z,14Z)/18:0) (SMP29140); Cardiolipin Biosynthesis CL(18:1(9Z)/20:4(5Z,8Z,11Z,14Z)/20:4(5Z,8Z,11Z,14Z)/18:1(11Z)) (SMP29141); Cardiolipin Biosynthesis CL(18:1(9Z)/20:4(5Z,8Z,11Z,14Z)/20:4(5Z,8Z,11Z,14Z)/18:1(9Z)) (SMP29142); Cardiolipin Biosynthesis CL(18:1(9Z)/20:4(5Z,8Z,11Z,14Z)/20:4(5Z,8Z,11Z,14Z)/18:2(9Z,12Z)) (SMP29143); Cardiolipin Biosynthesis CL(18:1(9Z)/20:4(5Z,8Z,11Z,14Z)/20:4(5Z,8Z,11Z,14Z)/20:4(5Z,8Z,11Z,14Z)) (SMP29144); Cardiolipin Biosynthesis CL(18:1(9Z)/20:4(5Z,8Z,11Z,14Z)/20:4(5Z,8Z,11Z,14Z)/22:5(4Z,7Z,10Z,13Z,16Z)) (SMP29145); Cardiolipin Biosynthesis CL(18:1(9Z)/20:4(5Z,8Z,11Z,14Z)/20:4(5Z,8Z,11Z,14Z)/22:5(7Z,10Z,13Z,16Z,19Z)) (SMP29146); Cardiolipin Biosynthesis CL(18:1(9Z)/20:4(5Z,8Z,11Z,14Z)/20:4(5Z,8Z,11Z,14Z)/22:6(4Z,7Z,10Z,13Z,16Z,19Z)) (SMP29147); Cardiolipin Biosynthesis CL(18:1(9Z)/20:4(5Z,8Z,11Z,14Z)/22:5(4Z,7Z,10Z,13Z,16Z)/18:1(11Z)) (SMP29148); Cardiolipin Biosynthesis CL(18:1(9Z)/20:4(5Z,8Z,11Z,14Z)/22:5(4Z,7Z,10Z,13Z,16Z)/18:1(9Z)) (SMP29149); Cardiolipin Biosynthesis CL(18:1(9Z)/20:4(5Z,8Z,11Z,14Z)/22:5(4Z,7Z,10Z,13Z,16Z)/20:4(5Z,8Z,11Z,14Z)) (SMP29150); Cardiolipin Biosynthesis CL(18:1(9Z)/20:4(5Z,8Z,11Z,14Z)/22:5(4Z,7Z,10Z,13Z,16Z)/22:5(4Z,7Z,10Z,13Z,16Z)) (SMP29151); Cardiolipin Biosynthesis CL(18:1(9Z)/20:4(5Z,8Z,11Z,14Z)/22:5(4Z,7Z,10Z,13Z,16Z)/22:5(7Z,10Z,13Z,16Z,19Z)) (SMP29152); Cardiolipin Biosynthesis CL(18:1(9Z)/20:4(5Z,8Z,11Z,14Z)/22:5(7Z,10Z,13Z,16Z,19Z)/18:1(11Z)) (SMP29153); Cardiolipin Biosynthesis CL(18:1(9Z)/20:4(5Z,8Z,11Z,14Z)/22:5(7Z,10Z,13Z,16Z,19Z)/18:1(9Z)) (SMP29154); Cardiolipin Biosynthesis CL(18:1(9Z)/20:4(5Z,8Z,11Z,14Z)/22:5(7Z,10Z,13Z,16Z,19Z)/20:4(5Z,8Z,11Z,14Z)) (SMP29155); Cardiolipin Biosynthesis CL(18:1(9Z)/20:4(5Z,8Z,11Z,14Z)/22:5(7Z,10Z,13Z,16Z,19Z)/22:5(4Z,7Z,10Z,13Z,16Z)) (SMP29156); Cardiolipin Biosynthesis CL(18:1(9Z)/20:4(5Z,8Z,11Z,14Z)/22:5(7Z,10Z,13Z,16Z,19Z)/22:5(7Z,10Z,13Z,16Z,19Z)) (SMP29157); Cardiolipin Biosynthesis CL(18:1(9Z)/20:4(5Z,8Z,11Z,14Z)/22:6(4Z,7Z,10Z,13Z,16Z,19Z)/18:1(11Z)) (SMP29158); Cardiolipin Biosynthesis CL(18:1(9Z)/20:4(5Z,8Z,11Z,14Z)/22:6(4Z,7Z,10Z,13Z,16Z,19Z)/18:1(9Z)) (SMP29159); Cardiolipin Biosynthesis CL(18:1(9Z)/20:4(5Z,8Z,11Z,14Z)/22:6(4Z,7Z,10Z,13Z,16Z,19Z)/20:4(5Z,8Z,11Z,14Z)) (SMP29160); Cardiolipin Biosynthesis CL(18:1(9Z)/20:4(5Z,8Z,11Z,14Z)/22:6(4Z,7Z,10Z,13Z,16Z,19Z)/22:6(4Z,7Z,10Z,13Z,16Z,19Z)) (SMP29161); Cardiolipin Biosynthesis CL(18:1(9Z)/22:5(4Z,7Z,10Z,13Z,16Z)/18:1(9Z)/22:5(4Z,7Z,10Z,13Z,16Z)) (SMP29162); Cardiolipin Biosynthesis CL(18:1(9Z)/22:5(4Z,7Z,10Z,13Z,16Z)/18:1(9Z)/22:5(7Z,10Z,13Z,16Z,19Z)) (SMP29163); Cardiolipin Biosynthesis CL(18:1(9Z)/22:5(4Z,7Z,10Z,13Z,16Z)/18:1(9Z)/22:6(4Z,7Z,10Z,13Z,16Z,19Z)) (SMP29164); Cardiolipin Biosynthesis CL(18:1(9Z)/22:5(4Z,7Z,10Z,13Z,16Z)/18:2(9Z,12Z)/18:1(11Z)) (SMP29165); Cardiolipin Biosynthesis CL(18:1(9Z)/22:5(4Z,7Z,10Z,13Z,16Z)/18:2(9Z,12Z)/18:1(9Z)) (SMP29166); Cardiolipin Biosynthesis CL(18:1(9Z)/22:5(4Z,7Z,10Z,13Z,16Z)/18:2(9Z,12Z)/18:2(9Z,12Z)) (SMP29167); Cardiolipin Biosynthesis CL(18:1(9Z)/22:5(4Z,7Z,10Z,13Z,16Z)/18:2(9Z,12Z)/22:5(4Z,7Z,10Z,13Z,16Z)) (SMP29168); Cardiolipin Biosynthesis CL(18:1(9Z)/22:5(4Z,7Z,10Z,13Z,16Z)/18:2(9Z,12Z)/22:5(7Z,10Z,13Z,16Z,19Z)) (SMP29169); Cardiolipin Biosynthesis CL(18:1(9Z)/22:5(4Z,7Z,10Z,13Z,16Z)/20:4(5Z,8Z,11Z,14Z)/18:1(11Z)) (SMP29170); Cardiolipin Biosynthesis CL(18:1(9Z)/22:5(4Z,7Z,10Z,13Z,16Z)/20:4(5Z,8Z,11Z,14Z)/18:1(9Z)) (SMP29171); Cardiolipin Biosynthesis CL(18:1(9Z)/22:5(4Z,7Z,10Z,13Z,16Z)/20:4(5Z,8Z,11Z,14Z)/20:4(5Z,8Z,11Z,14Z)) (SMP29172); Cardiolipin Biosynthesis CL(18:1(9Z)/22:5(4Z,7Z,10Z,13Z,16Z)/20:4(5Z,8Z,11Z,14Z)/22:5(4Z,7Z,10Z,13Z,16Z)) (SMP29173); Cardiolipin Biosynthesis CL(18:1(9Z)/22:5(4Z,7Z,10Z,13Z,16Z)/20:4(5Z,8Z,11Z,14Z)/22:5(7Z,10Z,13Z,16Z,19Z)) (SMP29174); Cardiolipin Biosynthesis CL(18:1(9Z)/22:5(4Z,7Z,10Z,13Z,16Z)/22:5(4Z,7Z,10Z,13Z,16Z)/16:0) (SMP29175); Cardiolipin Biosynthesis CL(18:1(9Z)/22:5(4Z,7Z,10Z,13Z,16Z)/22:5(4Z,7Z,10Z,13Z,16Z)/16:1(9Z)) (SMP29176); Cardiolipin Biosynthesis CL(18:1(9Z)/22:5(4Z,7Z,10Z,13Z,16Z)/22:5(4Z,7Z,10Z,13Z,16Z)/18:0) (SMP29177); Cardiolipin Biosynthesis CL(18:1(9Z)/22:5(4Z,7Z,10Z,13Z,16Z)/22:5(4Z,7Z,10Z,13Z,16Z)/18:1(11Z)) (SMP29178); Cardiolipin Biosynthesis CL(18:1(9Z)/22:5(4Z,7Z,10Z,13Z,16Z)/22:5(4Z,7Z,10Z,13Z,16Z)/18:1(9Z)) (SMP29179); Cardiolipin Biosynthesis CL(18:1(9Z)/22:5(4Z,7Z,10Z,13Z,16Z)/22:5(4Z,7Z,10Z,13Z,16Z)/18:2(9Z,12Z)) (SMP29180); Cardiolipin Biosynthesis CL(18:1(9Z)/22:5(4Z,7Z,10Z,13Z,16Z)/22:5(4Z,7Z,10Z,13Z,16Z)/20:4(5Z,8Z,11Z,14Z)) (SMP29181); Cardiolipin Biosynthesis CL(18:1(9Z)/22:5(4Z,7Z,10Z,13Z,16Z)/22:5(4Z,7Z,10Z,13Z,16Z)/22:5(4Z,7Z,10Z,13Z,16Z)) (SMP29182); Cardiolipin Biosynthesis CL(18:1(9Z)/22:5(4Z,7Z,10Z,13Z,16Z)/22:5(4Z,7Z,10Z,13Z,16Z)/22:5(7Z,10Z,13Z,16Z,19Z)) (SMP29183); Cardiolipin Biosynthesis CL(18:1(9Z)/22:5(4Z,7Z,10Z,13Z,16Z)/22:5(4Z,7Z,10Z,13Z,16Z)/22:6(4Z,7Z,10Z,13Z,16Z,19Z)) (SMP29184); Cardiolipin Biosynthesis CL(18:1(9Z)/22:5(4Z,7Z,10Z,13Z,16Z)/22:5(7Z,10Z,13Z,16Z,19Z)/16:0) (SMP29185); Cardiolipin Biosynthesis CL(18:1(9Z)/22:5(4Z,7Z,10Z,13Z,16Z)/22:5(7Z,10Z,13Z,16Z,19Z)/16:1(9Z)) (SMP29186); Cardiolipin Biosynthesis CL(18:1(9Z)/22:5(4Z,7Z,10Z,13Z,16Z)/22:5(7Z,10Z,13Z,16Z,19Z)/18:0) (SMP29187); Cardiolipin Biosynthesis CL(18:1(9Z)/22:5(4Z,7Z,10Z,13Z,16Z)/22:5(7Z,10Z,13Z,16Z,19Z)/18:1(11Z)) (SMP29188); Cardiolipin Biosynthesis CL(18:1(9Z)/22:5(4Z,7Z,10Z,13Z,16Z)/22:5(7Z,10Z,13Z,16Z,19Z)/18:1(9Z)) (SMP29189); Cardiolipin Biosynthesis CL(18:1(9Z)/22:5(4Z,7Z,10Z,13Z,16Z)/22:5(7Z,10Z,13Z,16Z,19Z)/18:2(9Z,12Z)) (SMP29190); Cardiolipin Biosynthesis CL(18:1(9Z)/22:5(4Z,7Z,10Z,13Z,16Z)/22:5(7Z,10Z,13Z,16Z,19Z)/20:4(5Z,8Z,11Z,14Z)) (SMP29191); Cardiolipin Biosynthesis CL(18:1(9Z)/22:5(4Z,7Z,10Z,13Z,16Z)/22:5(7Z,10Z,13Z,16Z,19Z)/22:5(4Z,7Z,10Z,13Z,16Z)) (SMP29192); Cardiolipin Biosynthesis CL(18:1(9Z)/22:5(4Z,7Z,10Z,13Z,16Z)/22:5(7Z,10Z,13Z,16Z,19Z)/22:5(7Z,10Z,13Z,16Z,19Z)) (SMP29193); Cardiolipin Biosynthesis CL(18:1(9Z)/22:5(4Z,7Z,10Z,13Z,16Z)/22:5(7Z,10Z,13Z,16Z,19Z)/22:6(4Z,7Z,10Z,13Z,16Z,19Z)) (SMP29194); Cardiolipin Biosynthesis CL(18:1(9Z)/22:5(4Z,7Z,10Z,13Z,16Z)/22:6(4Z,7Z,10Z,13Z,16Z,19Z)/18:1(11Z)) (SMP29195); Cardiolipin Biosynthesis CL(18:1(9Z)/22:5(4Z,7Z,10Z,13Z,16Z)/22:6(4Z,7Z,10Z,13Z,16Z,19Z)/18:1(9Z)) (SMP29196); Cardiolipin Biosynthesis CL(18:1(9Z)/22:5(4Z,7Z,10Z,13Z,16Z)/22:6(4Z,7Z,10Z,13Z,16Z,19Z)/22:5(4Z,7Z,10Z,13Z,16Z)) (SMP29197); Cardiolipin Biosynthesis CL(18:1(9Z)/22:5(4Z,7Z,10Z,13Z,16Z)/22:6(4Z,7Z,10Z,13Z,16Z,19Z)/22:5(7Z,10Z,13Z,16Z,19Z)) (SMP29198); Cardiolipin Biosynthesis CL(18:1(9Z)/22:5(4Z,7Z,10Z,13Z,16Z)/22:6(4Z,7Z,10Z,13Z,16Z,19Z)/22:6(4Z,7Z,10Z,13Z,16Z,19Z)) (SMP29199); Cardiolipin Biosynthesis CL(18:1(9Z)/22:5(7Z,10Z,13Z,16Z,19Z)/18:1(9Z)/22:5(7Z,10Z,13Z,16Z,19Z)) (SMP29200); Cardiolipin Biosynthesis CL(18:1(9Z)/22:5(7Z,10Z,13Z,16Z,19Z)/18:1(9Z)/22:6(4Z,7Z,10Z,13Z,16Z,19Z)) (SMP29201); Cardiolipin Biosynthesis CL(18:1(9Z)/22:5(7Z,10Z,13Z,16Z,19Z)/18:2(9Z,12Z)/18:1(11Z)) (SMP29202); Cardiolipin Biosynthesis CL(18:1(9Z)/22:5(7Z,10Z,13Z,16Z,19Z)/18:2(9Z,12Z)/18:1(9Z)) (SMP29203); Cardiolipin Biosynthesis CL(18:1(9Z)/22:5(7Z,10Z,13Z,16Z,19Z)/18:2(9Z,12Z)/18:2(9Z,12Z)) (SMP29204); Cardiolipin Biosynthesis CL(18:1(9Z)/22:5(7Z,10Z,13Z,16Z,19Z)/18:2(9Z,12Z)/22:5(4Z,7Z,10Z,13Z,16Z)) (SMP29205); Cardiolipin Biosynthesis CL(18:1(9Z)/22:5(7Z,10Z,13Z,16Z,19Z)/18:2(9Z,12Z)/22:5(7Z,10Z,13Z,16Z,19Z)) (SMP29206); Cardiolipin Biosynthesis CL(18:1(9Z)/22:5(7Z,10Z,13Z,16Z,19Z)/20:4(5Z,8Z,11Z,14Z)/18:1(11Z)) (SMP29207); Cardiolipin Biosynthesis CL(18:1(9Z)/22:5(7Z,10Z,13Z,16Z,19Z)/20:4(5Z,8Z,11Z,14Z)/18:1(9Z)) (SMP29208); Cardiolipin Biosynthesis CL(18:1(9Z)/22:5(7Z,10Z,13Z,16Z,19Z)/20:4(5Z,8Z,11Z,14Z)/20:4(5Z,8Z,11Z,14Z)) (SMP29209); Cardiolipin Biosynthesis CL(18:1(9Z)/22:5(7Z,10Z,13Z,16Z,19Z)/20:4(5Z,8Z,11Z,14Z)/22:5(4Z,7Z,10Z,13Z,16Z)) (SMP29210); Cardiolipin Biosynthesis CL(18:1(9Z)/22:5(7Z,10Z,13Z,16Z,19Z)/20:4(5Z,8Z,11Z,14Z)/22:5(7Z,10Z,13Z,16Z,19Z)) (SMP29211); Cardiolipin Biosynthesis CL(18:1(9Z)/22:5(7Z,10Z,13Z,16Z,19Z)/22:5(4Z,7Z,10Z,13Z,16Z)/16:0) (SMP29212); Cardiolipin Biosynthesis CL(18:1(9Z)/22:5(7Z,10Z,13Z,16Z,19Z)/22:5(4Z,7Z,10Z,13Z,16Z)/16:1(9Z)) (SMP29213); Cardiolipin Biosynthesis CL(18:1(9Z)/22:5(7Z,10Z,13Z,16Z,19Z)/22:5(4Z,7Z,10Z,13Z,16Z)/18:0) (SMP29214); Cardiolipin Biosynthesis CL(18:1(9Z)/22:5(7Z,10Z,13Z,16Z,19Z)/22:5(4Z,7Z,10Z,13Z,16Z)/18:1(11Z)) (SMP29215); Cardiolipin Biosynthesis CL(18:1(9Z)/22:5(7Z,10Z,13Z,16Z,19Z)/22:5(4Z,7Z,10Z,13Z,16Z)/18:1(9Z)) (SMP29216); Cardiolipin Biosynthesis CL(18:1(9Z)/22:5(7Z,10Z,13Z,16Z,19Z)/22:5(4Z,7Z,10Z,13Z,16Z)/18:2(9Z,12Z)) (SMP29217); Cardiolipin Biosynthesis CL(18:1(9Z)/22:5(7Z,10Z,13Z,16Z,19Z)/22:5(4Z,7Z,10Z,13Z,16Z)/20:4(5Z,8Z,11Z,14Z)) (SMP29218); Cardiolipin Biosynthesis CL(18:1(9Z)/22:5(7Z,10Z,13Z,16Z,19Z)/22:5(4Z,7Z,10Z,13Z,16Z)/22:5(4Z,7Z,10Z,13Z,16Z)) (SMP29219); Cardiolipin Biosynthesis CL(18:1(9Z)/22:5(7Z,10Z,13Z,16Z,19Z)/22:5(4Z,7Z,10Z,13Z,16Z)/22:5(7Z,10Z,13Z,16Z,19Z)) (SMP29220); Cardiolipin Biosynthesis CL(18:1(9Z)/22:5(7Z,10Z,13Z,16Z,19Z)/22:5(4Z,7Z,10Z,13Z,16Z)/22:6(4Z,7Z,10Z,13Z,16Z,19Z)) (SMP29221); Cardiolipin Biosynthesis CL(18:1(9Z)/22:5(7Z,10Z,13Z,16Z,19Z)/22:5(7Z,10Z,13Z,16Z,19Z)/16:0) (SMP29222); Cardiolipin Biosynthesis CL(18:1(9Z)/22:5(7Z,10Z,13Z,16Z,19Z)/22:5(7Z,10Z,13Z,16Z,19Z)/16:1(9Z)) (SMP29223); Cardiolipin Biosynthesis CL(18:1(9Z)/22:5(7Z,10Z,13Z,16Z,19Z)/22:5(7Z,10Z,13Z,16Z,19Z)/18:0) (SMP29224); Cardiolipin Biosynthesis CL(18:1(9Z)/22:5(7Z,10Z,13Z,16Z,19Z)/22:5(7Z,10Z,13Z,16Z,19Z)/18:1(11Z)) (SMP29225); Cardiolipin Biosynthesis CL(18:1(9Z)/22:5(7Z,10Z,13Z,16Z,19Z)/22:5(7Z,10Z,13Z,16Z,19Z)/18:1(9Z)) (SMP29226); Cardiolipin Biosynthesis CL(18:1(9Z)/22:5(7Z,10Z,13Z,16Z,19Z)/22:5(7Z,10Z,13Z,16Z,19Z)/18:2(9Z,12Z)) (SMP29227); Cardiolipin Biosynthesis CL(18:1(9Z)/22:5(7Z,10Z,13Z,16Z,19Z)/22:5(7Z,10Z,13Z,16Z,19Z)/20:4(5Z,8Z,11Z,14Z)) (SMP29228); Cardiolipin Biosynthesis CL(18:1(9Z)/22:5(7Z,10Z,13Z,16Z,19Z)/22:5(7Z,10Z,13Z,16Z,19Z)/22:5(4Z,7Z,10Z,13Z,16Z)) (SMP29229); Cardiolipin Biosynthesis CL(18:1(9Z)/22:5(7Z,10Z,13Z,16Z,19Z)/22:5(7Z,10Z,13Z,16Z,19Z)/22:5(7Z,10Z,13Z,16Z,19Z)) (SMP29230); Cardiolipin Biosynthesis CL(18:1(9Z)/22:5(7Z,10Z,13Z,16Z,19Z)/22:5(7Z,10Z,13Z,16Z,19Z)/22:6(4Z,7Z,10Z,13Z,16Z,19Z)) (SMP29231); Cardiolipin Biosynthesis CL(18:1(9Z)/22:5(7Z,10Z,13Z,16Z,19Z)/22:6(4Z,7Z,10Z,13Z,16Z,19Z)/18:1(11Z)) (SMP29232); Cardiolipin Biosynthesis CL(18:1(9Z)/22:5(7Z,10Z,13Z,16Z,19Z)/22:6(4Z,7Z,10Z,13Z,16Z,19Z)/18:1(9Z)) (SMP29233); Cardiolipin Biosynthesis CL(18:1(9Z)/22:5(7Z,10Z,13Z,16Z,19Z)/22:6(4Z,7Z,10Z,13Z,16Z,19Z)/22:5(4Z,7Z,10Z,13Z,16Z)) (SMP29234); Cardiolipin Biosynthesis CL(18:1(9Z)/22:5(7Z,10Z,13Z,16Z,19Z)/22:6(4Z,7Z,10Z,13Z,16Z,19Z)/22:5(7Z,10Z,13Z,16Z,19Z)) (SMP29235); Cardiolipin Biosynthesis CL(18:1(9Z)/22:5(7Z,10Z,13Z,16Z,19Z)/22:6(4Z,7Z,10Z,13Z,16Z,19Z)/22:6(4Z,7Z,10Z,13Z,16Z,19Z)) (SMP29236); Cardiolipin Biosynthesis CL(18:1(9Z)/22:6(4Z,7Z,10Z,13Z,16Z,19Z)/18:1(9Z)/22:6(4Z,7Z,10Z,13Z,16Z,19Z)) (SMP29237); Cardiolipin Biosynthesis CL(18:1(9Z)/22:6(4Z,7Z,10Z,13Z,16Z,19Z)/18:2(9Z,12Z)/18:1(11Z)) (SMP29238); Cardiolipin Biosynthesis CL(18:1(9Z)/22:6(4Z,7Z,10Z,13Z,16Z,19Z)/18:2(9Z,12Z)/18:1(9Z)) (SMP29239); Cardiolipin Biosynthesis CL(18:1(9Z)/22:6(4Z,7Z,10Z,13Z,16Z,19Z)/18:2(9Z,12Z)/18:2(9Z,12Z)) (SMP29240); Cardiolipin Biosynthesis CL(18:1(9Z)/22:6(4Z,7Z,10Z,13Z,16Z,19Z)/18:2(9Z,12Z)/22:6(4Z,7Z,10Z,13Z,16Z,19Z)) (SMP29241); Cardiolipin Biosynthesis CL(18:1(9Z)/22:6(4Z,7Z,10Z,13Z,16Z,19Z)/20:4(5Z,8Z,11Z,14Z)/18:1(11Z)) (SMP29242); Cardiolipin Biosynthesis CL(18:1(9Z)/22:6(4Z,7Z,10Z,13Z,16Z,19Z)/20:4(5Z,8Z,11Z,14Z)/18:1(9Z)) (SMP29243); Cardiolipin Biosynthesis CL(18:1(9Z)/22:6(4Z,7Z,10Z,13Z,16Z,19Z)/20:4(5Z,8Z,11Z,14Z)/20:4(5Z,8Z,11Z,14Z)) (SMP29244); Cardiolipin Biosynthesis CL(18:1(9Z)/22:6(4Z,7Z,10Z,13Z,16Z,19Z)/20:4(5Z,8Z,11Z,14Z)/22:6(4Z,7Z,10Z,13Z,16Z,19Z)) (SMP29245); Cardiolipin Biosynthesis CL(18:1(9Z)/22:6(4Z,7Z,10Z,13Z,16Z,19Z)/22:5(4Z,7Z,10Z,13Z,16Z)/18:1(11Z)) (SMP29246); Cardiolipin Biosynthesis CL(18:1(9Z)/22:6(4Z,7Z,10Z,13Z,16Z,19Z)/22:5(4Z,7Z,10Z,13Z,16Z)/18:1(9Z)) (SMP29247); Cardiolipin Biosynthesis CL(18:1(9Z)/22:6(4Z,7Z,10Z,13Z,16Z,19Z)/22:5(4Z,7Z,10Z,13Z,16Z)/22:5(4Z,7Z,10Z,13Z,16Z)) (SMP29248); Cardiolipin Biosynthesis CL(18:1(9Z)/22:6(4Z,7Z,10Z,13Z,16Z,19Z)/22:5(4Z,7Z,10Z,13Z,16Z)/22:5(7Z,10Z,13Z,16Z,19Z)) (SMP29249); Cardiolipin Biosynthesis CL(18:1(9Z)/22:6(4Z,7Z,10Z,13Z,16Z,19Z)/22:5(4Z,7Z,10Z,13Z,16Z)/22:6(4Z,7Z,10Z,13Z,16Z,19Z)) (SMP29250); Cardiolipin Biosynthesis CL(18:1(9Z)/22:6(4Z,7Z,10Z,13Z,16Z,19Z)/22:5(7Z,10Z,13Z,16Z,19Z)/18:1(11Z)) (SMP29251); Cardiolipin Biosynthesis CL(18:1(9Z)/22:6(4Z,7Z,10Z,13Z,16Z,19Z)/22:5(7Z,10Z,13Z,16Z,19Z)/18:1(9Z)) (SMP29252); Cardiolipin Biosynthesis CL(18:1(9Z)/22:6(4Z,7Z,10Z,13Z,16Z,19Z)/22:5(7Z,10Z,13Z,16Z,19Z)/22:5(4Z,7Z,10Z,13Z,16Z)) (SMP29253); Cardiolipin Biosynthesis CL(18:1(9Z)/22:6(4Z,7Z,10Z,13Z,16Z,19Z)/22:5(7Z,10Z,13Z,16Z,19Z)/22:5(7Z,10Z,13Z,16Z,19Z)) (SMP29254); Cardiolipin Biosynthesis CL(18:1(9Z)/22:6(4Z,7Z,10Z,13Z,16Z,19Z)/22:5(7Z,10Z,13Z,16Z,19Z)/22:6(4Z,7Z,10Z,13Z,16Z,19Z)) (SMP29255); Cardiolipin Biosynthesis CL(18:1(9Z)/22:6(4Z,7Z,10Z,13Z,16Z,19Z)/22:6(4Z,7Z,10Z,13Z,16Z,19Z)/16:0) (SMP29256); Cardiolipin Biosynthesis CL(18:1(9Z)/22:6(4Z,7Z,10Z,13Z,16Z,19Z)/22:6(4Z,7Z,10Z,13Z,16Z,19Z)/16:1(9Z)) (SMP29257); Cardiolipin Biosynthesis CL(18:1(9Z)/22:6(4Z,7Z,10Z,13Z,16Z,19Z)/22:6(4Z,7Z,10Z,13Z,16Z,19Z)/18:0) (SMP29258); Cardiolipin Biosynthesis CL(18:1(9Z)/22:6(4Z,7Z,10Z,13Z,16Z,19Z)/22:6(4Z,7Z,10Z,13Z,16Z,19Z)/18:1(11Z)) (SMP29259); Cardiolipin Biosynthesis CL(18:1(9Z)/22:6(4Z,7Z,10Z,13Z,16Z,19Z)/22:6(4Z,7Z,10Z,13Z,16Z,19Z)/18:1(9Z)) (SMP29260); Cardiolipin Biosynthesis CL(18:1(9Z)/22:6(4Z,7Z,10Z,13Z,16Z,19Z)/22:6(4Z,7Z,10Z,13Z,16Z,19Z)/18:2(9Z,12Z)) (SMP29261); Cardiolipin Biosynthesis CL(18:1(9Z)/22:6(4Z,7Z,10Z,13Z,16Z,19Z)/22:6(4Z,7Z,10Z,13Z,16Z,19Z)/20:4(5Z,8Z,11Z,14Z)) (SMP29262); Cardiolipin Biosynthesis CL(18:1(9Z)/22:6(4Z,7Z,10Z,13Z,16Z,19Z)/22:6(4Z,7Z,10Z,13Z,16Z,19Z)/22:5(4Z,7Z,10Z,13Z,16Z)) (SMP29263); Cardiolipin Biosynthesis CL(18:1(9Z)/22:6(4Z,7Z,10Z,13Z,16Z,19Z)/22:6(4Z,7Z,10Z,13Z,16Z,19Z)/22:5(7Z,10Z,13Z,16Z,19Z)) (SMP29264); Cardiolipin Biosynthesis CL(18:1(9Z)/22:6(4Z,7Z,10Z,13Z,16Z,19Z)/22:6(4Z,7Z,10Z,13Z,16Z,19Z)/22:6(4Z,7Z,10Z,13Z,16Z,19Z)) (SMP29265); Cardiolipin Biosynthesis CL(18:2(9Z,12Z)/16:0/18:2(9Z,12Z)/16:0) (SMP29266); Cardiolipin Biosynthesis CL(18:2(9Z,12Z)/16:0/18:2(9Z,12Z)/16:1(9Z)) (SMP29267); Cardiolipin Biosynthesis CL(18:2(9Z,12Z)/16:0/18:2(9Z,12Z)/18:0) (SMP29268); Cardiolipin Biosynthesis CL(18:2(9Z,12Z)/16:0/18:2(9Z,12Z)/18:1(11Z)) (SMP29269); Cardiolipin Biosynthesis CL(18:2(9Z,12Z)/16:0/18:2(9Z,12Z)/18:1(9Z)) (SMP29270); Cardiolipin Biosynthesis CL(18:2(9Z,12Z)/16:0/18:2(9Z,12Z)/18:2(9Z,12Z)) (SMP29271); Cardiolipin Biosynthesis CL(18:2(9Z,12Z)/16:0/18:2(9Z,12Z)/20:4(5Z,8Z,11Z,14Z)) (SMP29272)